Geobacter metallireducens GS-15 (cnapy-org/metabolic-pathway-maps): Energy Metabolism
Organism: Geobacter metallireducens GS-15
27 reactions and 130 genes.

1. ATP maintenance requirement (ATPM), EC 3.6.1.15, 3.6.1.3, 3.6.1.5
   ATP + H2O → ADP + H+ + Phosphate  (cytosol)
   Genes: none (spontaneous)

2. ATP synthase (10 protons for 3 ATP) (periplasm) (ATPS10rpp)
   3 ADP [cytosol] + 10 H+ [periplasm] + 3 Phosphate [cytosol] ⇌ 3 ATP [cytosol] + 3 H2O [cytosol] + 7 H+ [cytosol]
   Genes: atpF [Gmet_3410] and atpA [Gmet_3408] and atpD [Gmet_3406] and atpE [Gmet_3360] and atpB [Gmet_3359] and atpC [Gmet_3405] and atpG [Gmet_3407] and atpH [Gmet_3409] and atpX [Gmet_3411]

3. Flavodoxin : nadp reductase (FLNDPR2r)
   2 Flavodoxin reduced + H+ + NADH + 2 NADP+ ⇌ 2 Flavodoxin semi oxidized + NAD+ + 2 NADPH  (cytosol)
   Genes: sfrA [Gmet_3022] and sfrB [Gmet_3023]

4. NAD-linked hydrogenase (NAD_H2), EC 1.12.1.2, 1.12.1.5
   H+ + NADH → H2 + NAD+  (cytosol)
   Genes: (hoxS [Gmet_1112] and hoxF [Gmet_1110] and hoxE [Gmet_1109] and hoxU [Gmet_1111] and hoxL [Gmet_1113]) or (mvhF [Gmet_3321] and mvhS [Gmet_3319] and mvhL [Gmet_3320] and mvhP [Gmet_3323]) Closed in the default model.

5. Cytochrome-c oxidase (2 protons translocated) periplasm (CYOO2pp), EC 1.9.3.1
   2 Ferrocytochrome C [cytosol] + 4 H+ [cytosol] + 0.5 O2 [cytosol] → 2 Ferricytochrome c [cytosol] + H2O [cytosol] + 2 H+ [periplasm]
   Genes: coxD [Gmet_0251] and coxA [Gmet_0249] and coxC [Gmet_0250] and coxB [Gmet_0252]

6. Cytochrome b Cytochrome c electron transfer (CYTBCYTC)
   Ferricytochrome c + Ferrocytochrome ⇌ Ferricytochrome b + Ferrocytochrome C  (cytosol)
   Genes: macA [Gmet_3091]

7. Cytochrome b Menaquinone oxidoreductase (CYTBMQOR2pp)
   2 Ferricytochrome b [cytosol] + Menaquinol 8 [cytosol] → 2 Ferrocytochrome [cytosol] + 2 H+ [periplasm] + Menaquinone 8 [cytosol]
   Genes: cbcB [Gmet_2929]

8. Menaquinone:FAD oxidoreductase (FADMQOR)
   FADH2 + Menaquinone 8 → FAD + Menaquinol 8  (cytosol)
   Genes: (etfB-7 [Gmet_1713] and etfA-7 [Gmet_1712] and Gmet_1714) or (etfA-5 [Gmet_1526] and etfB-5 [Gmet_1525] and Gmet_1527) or (etfB-3 [Gmet_2258] and etfA-3 [Gmet_2257] and Gmet_2255) or (etfA-1 [Gmet_0684] and etfB-1 [Gmet_0683] and Gmet_0685) or (etfB-2 [Gmet_2067] and etfA-2 [Gmet_2066] and Gmet_2065) or (Gmet_2153 and Gmet_2152 and Gmet_2070) or (etfB-6 [Gmet_2263] and etfA-6 [Gmet_2262] and Gmet_2264) or (etfB-8 [Gmet_2266] and etfA-8 [Gmet_2265] and Gmet_2267)

9. Cytochrome oxidase bd (menaquinol-8: 2 protons) (periplasm) (CYTBD2pp)
   2 H+ [cytosol] + Menaquinol 8 [cytosol] + 0.5 O2 [cytosol] → H2O [cytosol] + 2 H+ [periplasm] + Menaquinone 8 [cytosol]
   Genes: cydC [Gmet_2633] and cydB [Gmet_1929] and cydA [Gmet_1930] and cydD [Gmet_2634]

10. Formate Dehydrogenase (menaquinone-8) (periplasm) 2 protons (FDH5r2pp), EC 1.2.2.1
   Formate [periplasm] + 3 H+ [cytosol] + Menaquinone 8 [cytosol] ⇌ CO2 [periplasm] + 2 H+ [periplasm] + Menaquinol 8 [cytosol]
   Genes: fdnH [Gmet_1060] and fdhE [Gmet_1004] and fdnG [Gmet_1059] and fdnI [Gmet_1061]

11. Menaquinone cytochrome oxidoreductase (periplasmic) 3 proton translocated / 2e- (CYTMQOR3pp)
   2 Ferricytochrome c [cytosol] + H+ [cytosol] + Menaquinol 8 [cytosol] → 2 Ferrocytochrome C [cytosol] + 3 H+ [periplasm] + Menaquinone 8 [cytosol]
   Genes: (cbcW [Gmet_1923] and cbcV [Gmet_1922] and cbcX [Gmet_1924]) or (actB1 [Gmet_1810] and actA [Gmet_1809] and actB2 [Gmet_1811]) or (cbcR [Gmet_0541] and cbcO [Gmet_0538] and cbcM [Gmet_0536] and cbcN [Gmet_0537] and cbcP [Gmet_0539] and cbcQ [Gmet_3585])

12. Periplasmic Cytochromes Intracellular cytochrome electron transfer (proton coupled, 1 H+ in) (PPCCYTC1pp)
   Ferrocytochrome C [cytosol] + H+ [periplasm] + Periplasmic cytochromes c type oxidized [periplasm] ⇌ Ferricytochrome c [cytosol] + H+ [cytosol] + Periplasmic cytochromes c type - reduced [periplasm]
   Genes: macA [Gmet_3091] and ppcA [Gmet_2902]

13. Outer Membrane Cytochrome Periplasmic Cytochrome redox (electrons Out) (OMCPPCO)
   Outer Membrane Cytochrome c type oxidized (high potential) [extracellular space] + Periplasmic cytochromes c type - reduced [periplasm] → Outer Membrane Cytochrome c reduced (high potential) [extracellular space] + Periplasmic cytochromes c type oxidized [periplasm]
   Genes: omcZ [Gmet_0930] and ppcA [Gmet_2902]

14. Electrode Cytochrome interaction - Anode (Electrons Out) (ELCYTO)
   Anode (oxidized) + Outer Membrane Cytochrome c reduced (high potential) → Anode (reduced) + Outer Membrane Cytochrome c type oxidized (high potential)  (extracellular space)
   Genes: omcN [Gmet_0581] or omcZ [Gmet_0930] or omcP [Gmet_0557] or omcO [Gmet_0558]

15. Outer Membrane Cytochrome Periplasmic Cytochrome redox (electrons in) (OMCPPCI)
   Outer Membrane Cytochrome c type reduced 1(low potential) [extracellular space] + Periplasmic cytochromes c type oxidized [periplasm] → Outer Membrane Cytochrome c type oxidized (low potential) [extracellular space] + Periplasmic cytochromes c type - reduced [periplasm]

16. Electrode Cytochrome interaction - Cathode (Electrons In) (ELCYTI)
   Cathode (reduced) + Outer Membrane Cytochrome c type oxidized (low potential) → Cathode (Oxidized) + Outer Membrane Cytochrome c type reduced 1(low potential)  (extracellular space)

17. Outer Membrane Cytochrome Periplasmic Cytochrome redox (electrons in) (OMCPPCI2)
   Outer Membrane Cytochrome c type reduced 1(low potential) [extracellular space] + Periplasmic cytochromes c type oxidized 1 [periplasm] → Outer Membrane Cytochrome c type oxidized (low potential) [extracellular space] + Perimplasmic cytochromes c type reduced 1 [periplasm]

18. Ferredoxin cytochrome c reductase ( 2 protons) (FRDPPCR2)
   Ferredoxin (oxidized form 4:2) [cytosol] + 2 H+ [periplasm] + 2 Perimplasmic cytochromes c type reduced 1 [periplasm] ⇌ Ferredoxin (reduced form 4:2) [cytosol] + 2 H+ [cytosol] + 2 Periplasmic cytochromes c type oxidized 1 [periplasm]
   Genes: frx-5 [Gmet_3492] or frx-2 [Gmet_1033] or frx-1 [Gmet_1241] or frx-4 [Gmet_0148] or frx-6 [Gmet_3170]

19. Ferredoxin : nadp reductase (FRNDPR2r)
   Ferredoxin (reduced form 4:2) + H+ + NADH + 2 NADP+ ⇌ Ferredoxin (oxidized form 4:2) + NAD+ + 2 NADPH  (cytosol)
   Genes: sfrA [Gmet_3022] and sfrB [Gmet_3023]

20. NAD:FAD oxidoreductase (NADFADOR)
   FADH2 + Ferredoxin (reduced form 4:2) + 2 NAD+ ⇌ FAD + Ferredoxin (oxidized form 4:2) + 2 NADH  (cytosol)
   Genes: (etfA-8 [Gmet_2265] and etfB-8 [Gmet_2266]) or (etfA-6 [Gmet_2262] and etfB-6 [Gmet_2263]) or (Gmet_2152 and Gmet_2153) or (etfA-2 [Gmet_2066] and etfB-2 [Gmet_2067]) or (etfB-1 [Gmet_0683] and etfA-1 [Gmet_0684]) or (etfA-3 [Gmet_2257] and etfB-3 [Gmet_2258]) or (etfB-5 [Gmet_1525] and etfA-5 [Gmet_1526]) or (etfA-7 [Gmet_1712] and etfB-7 [Gmet_1713]) or (etfB-9 [Gmet_3300] and etfA-9 [Gmet_3301])

21. Heterodisulfide reductase (Geobacter) (HDR3)
   Ferredoxin (reduced form 4:2) + 4 H+ + 4 Lipoyl carrier protein LarG + Menaquinol 8 + 2 NADPH → 4 Dihydrolipoyl carrier protein LarG + Ferredoxin (oxidized form 4:2) + Menaquinone 8 + 2 NADP+  (cytosol)
   Genes: hdrE [Gmet_3430] and hdrG [Gmet_3427] and hdrB [Gmet_3425] and hdrC [Gmet_3424] and hdrA [Gmet_3426] and hdrD [Gmet_3428] and hdrF [Gmet_3431] Closed in the default model.

22. NADH dehydrogenase (menaquinone-8 & 0 protons) (NADH10)
   H+ + Menaquinone 8 + NADH → Menaquinol 8 + NAD+  (cytosol)
   Genes: wrbA [Gmet_0771]

23. Hydrogenase (menaquinole, no proton translocation) (periplasm) (HYD4pp)
   Menaquinol 8 [cytosol] → H2 [periplasm] + Menaquinone 8 [cytosol]
   Genes: hyaS [Gmet_3332] and hyaB [Gmet_3330] and hyaP [Gmet_3329] and hyaL [Gmet_3331] and hypA [Gmet_3156] and hypF [Gmet_0119] and hypD [Gmet_0117] and hypE [Gmet_0116] and hypC [Gmet_0118] and hypB [Gmet_0120] Closed in the default model.

24. NADH dehydrogenase (menaquinone-8 & 3 protons) (periplasm) (NADH17pp), EC 1.6.5.3
   4 H+ [cytosol] + Menaquinone 8 [cytosol] + NADH [cytosol] → 3 H+ [periplasm] + Menaquinol 8 [cytosol] + NAD+ [cytosol]
   Genes: (nuoB [Gmet_3354] and nuoD [Gmet_3352] and nuoF-1 [Gmet_3350] and nuoH-1 [Gmet_3348] and nuoJ-1 [Gmet_3346] and nuoL-1 [Gmet_3344] and nuoN-1 [Gmet_3342] and nuoM-1 [Gmet_3343] and nuoK-1 [Gmet_3345] and nuoI-1 [Gmet_3347] and nuoG-1 [Gmet_3349] and nuoE-1 [Gmet_3351] and nuoC [Gmet_3353] and nuoA-1 [Gmet_3355]) or (nuoM-2 [Gmet_0171] and nuoK-2 [Gmet_0167] and nuoI-2 [Gmet_0163] and nuoG-2 [Gmet_0159] and nuoE-2 [Gmet_0154] and nuoA-2 [Gmet_0152] and nuoBCD [Gmet_0153] and nuoF-2 [Gmet_0157] and nuoH-2 [Gmet_0161] and nuoJ-2 [Gmet_0165] and nuoL-2 [Gmet_0168] and nuoN-2 [Gmet_0172])

25. NADPH Quinone Reductase (Menaquinone-8) (NADPHQR3)
   H+ + Menaquinone 8 + NADPH → Menaquinol 8 + NADP+  (cytosol)
   Genes: (sfrA [Gmet_3022] and sfrB [Gmet_3023]) or wrbA [Gmet_0771]

26. Rubredoxin oxidoreductase (RDXR)
   NADH + 2 Rubredoxin oxidized → H+ + NAD+ + 2 Rubredoxin reduced  (cytosol)
   Genes: (Gmet_3171 and Gmet_1148) or (Gmet_3241 and Gmet_1148)

27. Rubredoxin oxygen reductase (ROO)
   4 H+ + O2 + 4 Rubredoxin reduced → 2 H2O + 4 Rubredoxin oxidized  (cytosol)
   Genes: (Gmet_3171 and roo [Gmet_3243]) or (Gmet_3241 and roo [Gmet_3243])